Limonene and pinene degradation in Amycolicicoccus subflavus (strain DSM 45089 / DQS3-9A1)
Subsystem of Path2Models BMID000000141619, a genome-scale metabolic model of Amycolicicoccus subflavus (strain DSM 45089 / DQS3-9A1). It holds 14 reactions and 22 genes.
The model assigns no subsystems; reactions are grouped by the KEGG pathway of their KEGG reaction, so a group may be only a fragment of its pathway. Arrows are two-way because the pipeline did not curate directions.

1. alpha-Pinene dehydrogenase (MNXR60106_i), EC 1.14.-.-
   H2O + Myrtenol + an oxidized electron acceptor ⇌ AH2 + dioxygen + alpha-pinene  (intracellular)
   Genes: AS9A_0982 or AS9A_2922 or AS9A_4297

2. alpha-Pinene monooxygenase (MNXR60109_i), EC 1.14.-.-
   H2O + pinocarveol ⇌ 2 H(+) + dioxygen + alpha-pinene + 2 e(-)  (intracellular)
   Genes: AS9A_0982 or AS9A_2922 or AS9A_4297

3. limonene-1,2-epoxide hydrolase (MNXR9824_i), EC 3.3.2.8
   H2O + (4R)-limonene 1beta,2beta-epoxide ⇌ (1S,2S,4R)-limonene-1,2-diol  (intracellular)
   Genes: AS9A_2485

4. Aldehyde:NAD+ oxidoreductase (MNXR4546_i), EC 1.2.1.3
   H2O + perillyl aldehyde + NAD(+) ⇌ 2 H(+) + NADH(2-) + perillate  (intracellular)
   Genes: AS9A_2020 or AS9A_2267 or AS9A_2741 or AS9A_4238

5. perillic acid:CoA ligase (ADP-forming) (MNXR60100_i), EC 6.2.1.-
   H2O + ADP + phosphate + Perillyl-CoA ⇌ CoA + perillate + ATP  (intracellular)
   Genes: AS9A_2227

6. perillic acid:CoA ligase (AMP-forming) (MNXR60101_i), EC 6.2.1.-
   diphosphate(3-) + AMP + H2O + Perillyl-CoA ⇌ CoA + perillate + ATP  (intracellular)
   Genes: AS9A_2227

7. trans-2-Methyl-5-isopropylhexa-2,5-dienoyl-CoA hydro-lyase (MNXR4971_i), EC 4.2.1.17
   3-Hydroxy-2,6-dimethyl-5-methylene-heptanoyl-CoA ⇌ trans-2-Methyl-5-isopropylhexa-2,5-dienoyl-CoA + H2O  (intracellular)
   Genes: AS9A_0443 or AS9A_0799 or AS9A_0864 or AS9A_0943 or AS9A_0958 or AS9A_0990 or AS9A_2490 or AS9A_2603 or AS9A_2650 or AS9A_2974 or AS9A_3231 or AS9A_3429 or AS9A_3430

8. trans-2-Methyl-5-isopropylhexa-2,5-dienoate-CoA ligase (MNXR60113_i), EC 6.2.1.-
   diphosphate(3-) + trans-2-Methyl-5-isopropylhexa-2,5-dienoyl-CoA + AMP ⇌ CoA + ATP + trans-2-Methyl-5-isopropylhexa-2,5-dienoic acid  (intracellular)
   Genes: AS9A_2227

9. cis-2-Methyl-5-isopropylhexa-2,5-dienoyl-CoA hydro-lyase (MNXR1023_i), EC 4.2.1.17
   3-Hydroxy-2,6-dimethyl-5-methylene-heptanoyl-CoA ⇌ cis-2-Methyl-5-isopropylhexa-2,5-dienoyl-CoA + H2O  (intracellular)
   Genes: AS9A_0443 or AS9A_0799 or AS9A_0864 or AS9A_0943 or AS9A_0958 or AS9A_0990 or AS9A_2490 or AS9A_2603 or AS9A_2650 or AS9A_2974 or AS9A_3231 or AS9A_3429 or AS9A_3430

10. cis-2-Methyl-5-isopropylhexa-2,5-dienoate-CoA ligase (MNXR60112_i), EC 6.2.1.-
   cis-2-Methyl-5-isopropylhexa-2,5-dienoyl-CoA + diphosphate(3-) + AMP ⇌ CoA + ATP + cis-2-Methyl-5-isopropylhexa-2,5-dienoic acid  (intracellular)
   Genes: AS9A_2227

11. R06397 (MNXR42165_i), EC 6.2.1.-
   (3S)-3-isopropenyl-6-oxoheptanoate ⇌ (3S)-3-Isopropenyl-6-oxoheptanoyl-CoA  (intracellular)
   Genes: AS9A_2227

12. (3R)-3-isopropenyl-6-oxoheptanoate:CoA ligase (ADP-forming) (MNXR60105_i), EC 6.2.1.-
   H2O + ADP + phosphate + (3R)-3-Isopropenyl-6-oxoheptanoyl-CoA ⇌ CoA + ATP + (3R)-3-isopropenyl-6-oxoheptanoate  (intracellular)
   Genes: AS9A_2227

13. (3R)-3-isopropenyl-6-oxoheptanoate:CoA ligase (AMP-forming) (MNXR60168_i), EC 6.2.1.-
   diphosphate(3-) + AMP + H2O + (3R)-3-Isopropenyl-6-oxoheptanoyl-CoA ⇌ CoA + ATP + (3R)-3-isopropenyl-6-oxoheptanoate  (intracellular)
   Genes: AS9A_2227

14. limonene-1,2-epoxide hydrolase (MNXR9821_i), EC 3.3.2.8
   H2O + a (4S)-1,2-epoxymenth-8-ene ⇌ (1R,2R,4S)-limonene-1,2-diol  (intracellular)
   Genes: AS9A_2485